Allomuricauda_algicola (AuReMe/HoloInteract): glycogen biosynthesis I (from ADP-D-Glucose)
Organism: Flagellimonas algicola
3 reactions and 4 genes.

reaction | equation | compartment | EC | gene rule | PMID
PHOSPHOGLUCMUT-RXN: phospho-sugar mutase | α-D-glucopyranose 1-phosphate ⇌ D-glucopyranose 6-phosphate | cytosol | - | FGG15_RS05135 | -
GLYCOGEN-BRANCH-RXN: 1,4-alpha-glucan branching enzyme | a (1→4)-α-D-glucan → a glycogen | cytosol | - | FGG15_RS00320 | -
GLYCOGENSYN-RXN: glycogen/starch synthase | ADP-α-D-glucose + a (1→4)-α-D-glucan ⇌ ADP + a (1→4)-α-D-glucan | cytosol | - | (FGG15_RS08385) or (FGG15_RS14355) | -